One subsystem of KBase model GCF_000300455.3, a genome-scale metabolic model of Kosakonia sacchari SP1: 19 reactions and 53 genes.
The model file names no subsystems; reactions are grouped by the subsystem or pathway that their identifiers have in BiGG, VMH, KEGG or MetaCyc, so a group may be only a fragment of its pathway.

reaction | equation | compartment | EC | gene rule | PMID
hydrogenase (ubiquinone-8: 2 protons) | 2 H+ [cytosol] + H2 [cytosol] + Ubiquinone-8 [cytosol] => 2 H+ [extracellular space] + Ubiquinol-8 [cytosol] | several | 1.18.99.1 | (hybC [C813_RS26340] and hybO [C813_RS26325]) or (C813_RS27975 and C813_RS34290 and hyfB [C813_RS29480] and C813_RS27960 and hycC [C813_RS27955] and hycE [C813_RS27965] and C813_RS33015 and C813_RS29445 and C813_RS27950 and C813_RS29455 and cydA [C813_RS39045] and C813_RS27970) | -
succinate dehyrdogenase | FADH2 + Ubiquinone-8 => FAD + H+ + Ubiquinol-8 | cytosol | - | (C813_RS39080 and sdhA [C813_RS39085] and C813_RS43760 and frdA [C813_RS43755]) or sdhC [C813_RS39095] or sdhD [C813_RS39090] | -
Glucose dehydrogenase (ubiquinone-8 as acceptor) | H2O [cytosol] + D-Glucose [cytosol] + Ubiquinone-8 [extracellular space] => H+ [cytosol] + GLCN [cytosol] + Ubiquinol-8 [extracellular space] | several | - | C813_RS38420 or C813_RS41920 | -
NAD(P) transhydrogenase | NADH [cytosol] + NADP [cytosol] + 2 H+ [extracellular space] <=> NAD [cytosol] + NADPH [cytosol] + 2 H+ [cytosol] | several | 1.6.1.1 | (pntA [C813_RS35540] and pntB [C813_RS35535]) or sthA [C813_RS45395] | -
lactate oxidation | L-Lactate + Ubiquinone-8 => Pyruvate + Ubiquinol-8 | cytosol | 1.1.2.3 | lldD [C813_RS23640] and C813_RS35145 | -
formate dehydrogenase (quinone-8: 2 protons) | Formate [cytosol] + 3 H+ [cytosol] + Ubiquinone-8 [cytosol] => CO2 [cytosol] + 2 H+ [extracellular space] + Ubiquinol-8 [cytosol] | several | 1.2.2.1 | C813_RS44180 and fdxH [C813_RS34910] and fdxH [C813_RS45765] and C813_RS45755 and fdnI [C813_RS34905] and fdhF [C813_RS44185] and C813_RS34575 and fdxH [C813_RS34585] and fdnG [C813_RS34580] and fdoI [C813_RS45770] and fdnI [C813_RS34590] and fdnG [C813_RS34915] and fdhF [C813_RS28080] and fdnG [C813_RS45760] | -
Nitrate reductase (Ubiquinol-8) | 2 H+ [cytosol] + Nitrate [cytosol] + Ubiquinol-8 [cytosol] => H2O [cytosol] + 2 H+ [extracellular space] + Nitrite [cytosol] + Ubiquinone-8 [cytosol] | several | 1.7.99.4 | C813_RS27895 or (C813_RS33450 and narH [C813_RS33455] and narI [C813_RS33465] and narJ [C813_RS33460]) | -
Nitrate reductase (Menaquinol-8) | 2 H+ [cytosol] + Nitrate [cytosol] + Menaquinol 8 [cytosol] <=> H2O [cytosol] + 2 H+ [extracellular space] + Nitrite [cytosol] + Menaquinone 8 [cytosol] | several | - | (nirB [C813_RS24720] and nirB [C813_RS27890]) or C813_RS27895 or (C813_RS33450 and narH [C813_RS33455] and narI [C813_RS33465] and narJ [C813_RS33460]) | -
Trimethylamine N-oxide reductase (menaquinol 8) | H+ + (CH3)3NO + Menaquinol 8 <=> H2O + (CH3)3N + Menaquinone 8 | cytosol | - | C813_RS35330 | -
Trimethylamine N-oxide reductase (demethylmenaquinol 8) | H+ + (CH3)3NO + 2-Demethylmenaquinol 8 <=> H2O + (CH3)3N + 2-Demethylmenaquinone 8 | cytosol | - | C813_RS35330 | -
quinone reductase | NADH + H+ + 2-Demethylmenaquinone 8 => NAD + 2-Demethylmenaquinol 8 | cytosol | 1.6.5.2, 1.6.5.3 | C813_RS36565 and C813_RS34270 | -
Dimethyl sulfoxide reductase (Demethylmenaquinol 8) | DMSO + 2-Demethylmenaquinol 8 <=> H2O + Methyl sulfide + 2-Demethylmenaquinone 8 | cytosol | - | C813_RS35330 | -
Dimethyl sulfoxide reductase (Menaquinol 8) | DMSO + Menaquinol 8 <=> H2O + Methyl sulfide + Menaquinone 8 | cytosol | - | C813_RS35330 | -
NADH dehydrogenase (menaquinone-8 & 0 protons) | NADH + H+ + Menaquinone 8 => NAD + Menaquinol 8 | cytosol | 1.6.5.3 | C813_RS36565 and C813_RS34270 | -
cytochrome oxidase bd (menaquinol-8: 2 protons) | 0.5 O2 [cytosol] + 2 H+ [cytosol] + Menaquinol 8 [cytosol] => H2O [cytosol] + 2 H+ [extracellular space] + Menaquinone 8 [cytosol] | several | - | cyoA [C813_RS40720] or (C813_RS33015 and cydA [C813_RS39045] and C813_RS34290) or C813_RS40730 or (C813_RS33020 and cydB [C813_RS39040] and cydB [C813_RS34285]) or sdhC [C813_RS39095] or C813_RS40735 or cyoB [C813_RS40725] | -
glycerol-3-phosphate dehydrogenase (menaquinone-8) | Glycerol-3-phosphate + Menaquinone 8 => Glycerone-phosphate + Menaquinol 8 | cytosol | 1.1.99.5 | glpD [C813_RS24505] or (glpB [C813_RS30470] and glpA [C813_RS30475]) | -
L-Lactate dehydrogenase (menaquinone) | L-Lactate + Menaquinone 8 => Pyruvate + Menaquinol 8 | cytosol | 1.1.2.3 | lldD [C813_RS23640] and C813_RS35145 | -
Hydrogenase (menaquinone8: 2 protons) | 2 H+ [cytosol] + H2 [cytosol] + Menaquinone 8 [cytosol] => 2 H+ [extracellular space] + Menaquinol 8 [cytosol] | several | 1.18.99.1 | hybC [C813_RS26340] and hybO [C813_RS26325] | -
Hydrogenase (Demethylmenaquinone-8: 2 protons) | 2 H+ [cytosol] + H2 [cytosol] + 2-Demethylmenaquinone 8 [cytosol] => 2 H+ [extracellular space] + 2-Demethylmenaquinol 8 [cytosol] | several | 1.18.99.1 | hybC [C813_RS26340] and hybO [C813_RS26325] | -

Subsystem: Oxidative Phosphorylation